Citric Acid Cycle in Propionibacterium humerusii P08
Subsystem of EMBL GEMs Propionibacterium humerusii P08, a genome-scale metabolic model of Propionibacterium humerusii P08. It holds 11 reactions and 12 genes.
The model file names no subsystems; reactions are grouped by the subsystem or pathway that their identifiers have in BiGG, VMH, KEGG or MetaCyc, so a group may be only a fragment of its pathway.

- CoA + S Succinyldihydrolipoamide → Succinyl-CoA + Dihydrolipoamide in the cytosol. Oxoglutarate dehydrogenase (dihydrolipoamide S-succinyltransferase) (EC 2.3.1.61), encoded by WP_002527720.1.
- ATP + CoA + Succinate ⇌ ADP + Phosphate + Succinyl-CoA in the cytosol. Succinyl-CoA synthetase (ADP-forming) (EC 6.2.1.5), encoded by sucD and WP_007434030.1.
- Fumarate + H2O ⇌ L-Malate in the cytosol. Fumarase (EC 4.2.1.2), encoded by fumC.
- L-Malate + NAD+ ⇌ H+ + NADH + Oxaloacetate in the cytosol. Malate dehydrogenase (EC 1.1.1.37), encoded by K6J76_RS09035 or K6J76_RS06885.
- Acetyl-CoA + H2O + Oxaloacetate → Citrate + CoA + H+ in the cytosol. Citrate synthase (EC 2.3.3.3), encoded by K6J76_RS04045 or K6J76_RS11780.
- Citrate ⇌ Isocitrate in the cytosol. Aconitase (EC 4.2.1.3), encoded by acnA.
- Cis-Aconitate + H2O ⇌ Isocitrate in the cytosol. Aconitase (half-reaction B, Isocitrate hydro-lyase) (EC 4.2.1.3), encoded by acnA.
- Isocitrate + NADP+ ⇌ 2-Oxoglutarate + CO2 + NADPH in the cytosol. Isocitrate dehydrogenase (NADP) (EC 1.1.1.42), encoded by WP_007434022.1.
- 2-Oxoglutarate + H+ → CO2 + Succinic semialdehyde in the cytosol. 2 oxoglutarate decarboxylase (EC 4.1.1.71), encoded by K6J76_RS04845.
- Citrate ⇌ Cis-Aconitate + H2O in the cytosol. Aconitase (half-reaction A, Citrate hydro-lyase) (EC 4.2.1.3), encoded by acnA.
- FADH2 + Fumarate → FAD + Succinate in the cytosol. Succinate dehydrogenase (EC 1.3.5.1), encoded by K6J76_RS01980.